Xylene degradation in Nitratiruptor sp. (strain SB155-2)
Subsystem of Path2Models BMID000000140801, a genome-scale metabolic model of Nitratiruptor sp. (strain SB155-2). It holds 4 reactions and 3 genes.
The model assigns no subsystems; reactions are grouped by the KEGG pathway of their KEGG reaction, so a group may be only a fragment of its pathway. Arrows are two-way because the pipeline did not curate directions.

reaction | equation | compartment | EC | gene rule | PMID
MNXR353_i: acetaldehyde:NAD+ oxidoreductase (CoA-acetylating) | H(+) + NADH(2-) + acetyl-CoA(4-) <-> CoA + acetaldehyde + NAD(+) | intracellular | 1.2.1.10 | MetaCyc_GHA5_1586_MONOMER | -
MNXR55636_i: R05138 | H2O + 2-Hydroxy-6-keto-2,4-heptadienoate <-> H(+) + acetate + 2-Hydroxy-2,4-pentadienoate | intracellular | 3.7.1.- | MetaCyc_GHA5_1133_MONOMER | -
MNXR55808_i: R05297 | 2-Hydroxy-cis-hex-2,4-dienoate + H2O <-> 4-hydroxy-2-oxohexanoate | intracellular | 4.2.1.132, 4.2.1.80 | - | -
MNXR2998_i: R05298 | pyruvate + propanal <-> 4-hydroxy-2-oxohexanoate | intracellular | 4.1.3.-, 4.1.3.39 | MetaCyc_GHA5_1452_MONOMER | -

Genes: MetaCyc_GHA5_1586_MONOMER, MetaCyc_GHA5_1133_MONOMER, MetaCyc_GHA5_1452_MONOMER